# De Novo Triacylglycerol Biosynthesis TG(22:1(13Z)/15:0/20:4(8Z,11Z,14Z,17Z)) (PW157623)

Organism: Bos taurus
Category: Metabolic
Propagated by homology from PW024298

## Description
A triglyceride (TG, triacylglycerol, TAG, or triacylglyceride) is an ester derived from glycerol and three fatty acids. Triglycerides are the main constituents of body fat in humans and other animals, as well as vegetable fat. They are also present in the blood to enable the bidirectional transference of adipose fat and blood glucose from the liver, and are a major component of human skin oils. (Wikipedia) De novo biosynthesis of triglycerides is also known as the phosphatidic acid pathway, and it is mainly associated with the liver and adipose tissue. All membrane-localized enzymes are coloured dark green in the image. First, dihydroxyacetone phosphate (or glycerone phosphate) from glycolysis is used by the cytosolic enzyme glycerol-3-phosphate dehydrogenase [NAD(+)] to synthesize sn-glycerol 3-phosphate. Second, the mitochondrial outer membrane enzyme glycerol-3-phosphate acyltransferase esterifies an acyl-group to the sn-1 position of sn-glycerol 3-phosphate to form 1-acyl-sn-glycerol 3-phosphate (lysophosphatidic acid or LPA). The next three steps are localized to the endoplasmic reticulum membrane. The enzyme 1-acyl-sn-glycerol-3-phosphate acyltransferase converts LPA into phosphatidic acid (1,2-diacyl-sn-glycerol 3-phosphate) by esterifying an acyl-group to the sn-2 position of the glycerol backbone. Next, magnesium-dependent phosphatidate phosphatase catalyzes the conversion of phosphatidic acid into diacylglycerol. Last, the enzyme diacylglycerol O-acyltransferase synthesizes triacylglycerol from diacylglycerol and a fatty acyl-CoA.

## Reactions among these elements
1. Dihydroxyacetone phosphate + NADH => Glycerol 3-phosphate + NAD; catalysed by Glycerol-3-phosphate dehydrogenase [NAD(+)], cytoplasmic (GPD1)
2. Erucoyl-CoA + Glycerol 3-phosphate => Coenzyme A + LysoPA(22:1(13Z)/0:0); catalysed by Glycerol-3-phosphate acyltransferase (GNPAT)
3. LysoPA(22:1(13Z)/0:0) + Pentadecanoyl-CoA => Coenzyme A + PA(22:1(13Z)/15:0); catalysed by 1-Acyl-sn-glycerol-3-phosphate acyltransferase
4. PA(22:1(13Z)/15:0) + Water => DG(22:1(13Z)/15:0/0:0) + Phosphate; catalysed by Phosphatidate phosphatase
5. DG(22:1(13Z)/15:0/0:0) + Eicosatetraenoyl-CoA => TG(22:1(13Z)/15:0/20:4(8Z,11Z,14Z,17Z)) + Coenzyme A; catalysed by Diacylglycerol O-acyltransferase

## Proteins
Glycerol-3-phosphate dehydrogenase [NAD(+)], cytoplasmic (GPD1, Q5EA88)

## Metabolites
Coenzyme A; DG(22:1(13Z)/15:0/0:0); Dihydroxyacetone phosphate; Eicosatetraenoyl-CoA; Erucoyl-CoA; Glycerol 3-phosphate; Hydrogen Ion; LysoPA(22:1(13Z)/0:0); NAD; NADH; PA(22:1(13Z)/15:0); Pentadecanoyl-CoA; Phosphate; TG(22:1(13Z)/15:0/20:4(8Z,11Z,14Z,17Z)); Water